One subsystem of filtered-Reactions.tbl (DriesClose/Validation-PaRMMoSaHN), a genome-scale metabolic model of an organism or community that the file does not name: 3 reactions and 3 genes.

1. Formate:NADP+ oxidoreductase, EC 1.17.1.10
   NADP + Formate → CO2 + NADPH  (cytosol)
   Genes: HFBJIN_19340

2. carbon monoxide dehydrogenase/acetyl-CoA synthase (CODH/ACS), EC 1.2.7.4
   H+ + Acetyl-CoA + H4MPT → CoA + CO + 5-Methyl-H4MPT  (cytosol)
   Genes: HFBJIN_15695 or HFBJIN_26120 Closed in the default model.

3. carbon-monoxide,water:ferredoxin oxidoreductase, EC 1.2.7.4
   H2O + 2 Oxidizedferredoxin + CO ⇌ 3 H+ + CO2 + 2 Reducedferredoxin  (cytosol)
   Genes: HFBJIN_15695 or HFBJIN_26120

Genes: HFBJIN_19340, HFBJIN_15695, HFBJIN_26120

Subsystem: carbon tetrachloride degradation II